1806053.29 (emmamglass/Bacterial_Pathogens_GENRE_Database): Riboflavin metabolism
Organism: Corynebacterium diphtheriae bv. mitis
10 reactions and 10 genes.
The model file names no subsystems; reactions are grouped by the subsystem or pathway that their identifiers have in BiGG, VMH, KEGG or MetaCyc, so a group may be only a fragment of its pathway.
The model names genes by KEGG entries, such as tdf:H9L22_12865. These are probably homologs, not this organism's own genes.

reaction | equation | compartment | EC | gene rule | PMID
rxn31834_c: 5-amino-6-(5-phosphoribitylamino)uracil phosphatase | 5-Amino-6--5-phosphoribitylaminouracil + H2O → 4--1-D-Ribitylamino-5-aminouracil + Phosphate | cytosol | 3.1.3.-, 3.1.3.104 | tdf:H9L22_12865 or lrn:CMV25_05740 or erm:EYR00_04730 | -
rxn32021_c: 5-amino-6-(D-ribitylamino)uracil butanedionetransferase | 4--1-D-Ribitylamino-5-aminouracil + 3-4-dihydroxy-2-butanone4-phosphate → 2 H2O + Phosphate + H+ + 6-7-Dimethyl-8--1-D-ribityllumazine | cytosol | 2.5.1.78 | cdi:DIP1316 | -
rxn32591_c: 6,7-Dimethyl-8-(1-D-ribityl)lumazine:6,7-dimethyl-8-(1-D-ribityl) | 2 6-7-Dimethyl-8--1-D-ribityllumazine + H+ → Riboflavin + 4--1-D-Ribitylamino-5-aminouracil | cytosol | 2.5.1.9 | cdp:CD241_1248 | -
rxn32424_c: ATP:riboflavin 5'-phosphotransferase | Riboflavin + ATP ⇌ FMN + ADP | cytosol | 2.7.1.26 | sbr:SY1_23010 or cdi:DIP1470 | -
rxn33129_c: ATP:FMN adenylyltransferase | ATP + FMN → FAD + PPi | cytosol | 2.7.7.2 | sbr:SY1_23010 or cdi:DIP1470 | -
rxn38689_c: Fmn Hydrolase | H2O + FMN → Phosphate + H+ + Riboflavin | cytosol | 3.1.3.-, 3.1.3.102, 3.1.3.2 | lrn:CMV25_05740 or erm:EYR00_04730 | -
rxn32814_c: 3,4-Dihydroxy-2-butanone 4-phosphate synthase | D-Ribulose5-phosphate → 3-4-dihydroxy-2-butanone4-phosphate + Formate + H+ | cytosol | 4.1.99.12 | cdh:CDB402_1221 | -
rxn32287_c: GTP 7,8-8,9-dihydrolase (diphosphate-forming) | 3 H2O + GTP → 2,5-Diamino-6-(5'-phosphoribosylamino)-4-pyrimidineone + PPi + Formate + 3 H+ | cytosol | 3.5.4.25 | cdh:CDB402_1221 | -
rxn32932_c: 2,5-Diamino-6-hydroxy-4-(5-phosphoribosylamino)-pyrimidine 2-aminohydrolase | H2O + H+ + 2,5-Diamino-6-(5'-phosphoribosylamino)-4-pyrimidineone → NH3 + 5-Amino-6--5-phosphoribosylaminouracil | cytosol | 3.5.4.26 | cdp:CD241_1249 | -
rxn33143_c: 5-Amino-6-(5-Phosphoribitylamino)Uracil:Nadp+ 1'-Oxidoreductase | NADP + 5-Amino-6--5-phosphoribitylaminouracil ⇌ 5-Amino-6--5-phosphoribosylaminouracil + NADPH + H+ | cytosol | 1.1.1.193 | sco:SCO6058 or cdp:CD241_1249 | -

Genes: sbr:SY1_23010, cdi:DIP1470, tdf:H9L22_12865, lrn:CMV25_05740, erm:EYR00_04730, cdp:CD241_1248, cdh:CDB402_1221, cdi:DIP1316, sco:SCO6058, cdp:CD241_1249